Cell Envelope Biosynthesis in Parabacteroides johnsonii CL02T12C29
Subsystem of EMBL GEMs Parabacteroides johnsonii CL02T12C29, a genome-scale metabolic model of Parabacteroides johnsonii CL02T12C29. It holds 106 reactions and 26 genes.
The model file names no subsystems; reactions are grouped by the subsystem or pathway that their identifiers have in BiGG, VMH, KEGG or MetaCyc, so a group may be only a fragment of its pathway.

1. 3-oxoacyl-[acyl-carrier-protein] reductase (n-C4:0) (3OAR40), EC 1.1.1.100
   Acetoacetyl-ACP + H+ + Nicotinamide adenine dinucleotide phosphate - reduced ⇌ (3R)-3-Hydroxyacyl-[acyl-carrier protein] + Nicotinamide adenine dinucleotide phosphate  (cytosol)
   Genes: WP_008150559.1 or WP_008155065.1

2. 3-hydroxyacyl-[acyl-carrier-protein] dehydratase (n-C4:0) (3HAD40), EC 4.2.1.58
   (3R)-3-Hydroxyacyl-[acyl-carrier protein] → But-2-enoyl-[acyl-carrier protein] + H2O  (cytosol)

3. Enoyl-[acyl-carrier-protein] reductase (NADH) (n-C4:0) (EAR40x), EC 2.3.1.-
   But-2-enoyl-[acyl-carrier protein] + H+ + Nicotinamide adenine dinucleotide - reduced → Butyryl-ACP (n-C4:0ACP) + Nicotinamide adenine dinucleotide  (cytosol)
   Genes: WP_005633196.1 or WP_008158277.1

4. 3-oxoacyl-[acyl-carrier-protein] synthase (n-C6:0) (3OAS60), EC 2.3.1.86
   Butyryl-ACP (n-C4:0ACP) + H+ + Malonyl-[acyl-carrier protein] → 3-Oxohexanoyl-[acyl-carrier protein] + Acyl carrier protein + CO2  (cytosol)
   Genes: WP_008146966.1 or WP_008150065.1 or WP_008155305.1

5. 3-oxoacyl-[acyl-carrier-protein] reductase (n-C6:0) (3OAR60), EC 2.3.1.86
   3-Oxohexanoyl-[acyl-carrier protein] + H+ + Nicotinamide adenine dinucleotide phosphate - reduced ⇌ (R)-3-Hydroxyhexanoyl-[acyl-carrier protein] + Nicotinamide adenine dinucleotide phosphate  (cytosol)
   Genes: WP_008150559.1 or WP_008155065.1

6. 3-hydroxyacyl-[acyl-carrier-protein] dehydratase (n-C6:0) (3HAD60), EC 4.2.1.59
   (R)-3-Hydroxyhexanoyl-[acyl-carrier protein] → H2O + Trans-Hex-2-enoyl-[acyl-carrier protein]  (cytosol)

7. Enoyl-[acyl-carrier-protein] reductase (NADH) (n-C6:0) (EAR60x), EC 2.3.1.-
   H+ + Nicotinamide adenine dinucleotide - reduced + Trans-Hex-2-enoyl-[acyl-carrier protein] → Hexanoyl-ACP (n-C6:0ACP) + Nicotinamide adenine dinucleotide  (cytosol)
   Genes: WP_005633196.1 or WP_008158277.1

8. 3-oxoacyl-[acyl-carrier-protein] synthase (n-C8:0) (3OAS80), EC 2.3.1.86
   H+ + Hexanoyl-ACP (n-C6:0ACP) + Malonyl-[acyl-carrier protein] → 3-Oxooctanoyl-[acyl-carrier protein] + Acyl carrier protein + CO2  (cytosol)
   Genes: WP_008146966.1 or WP_008150065.1 or WP_008155305.1

9. 3-oxoacyl-[acyl-carrier-protein] reductase (n-C8:0) (3OAR80), EC 2.3.1.86
   3-Oxooctanoyl-[acyl-carrier protein] + H+ + Nicotinamide adenine dinucleotide phosphate - reduced ⇌ (R)-3-Hydroxyoctanoyl-[acyl-carrier protein] + Nicotinamide adenine dinucleotide phosphate  (cytosol)
   Genes: WP_008150559.1 or WP_008155065.1

10. 3-hydroxyacyl-[acyl-carrier-protein] dehydratase (n-C8:0) (3HAD80), EC 4.2.1.59
   (R)-3-Hydroxyoctanoyl-[acyl-carrier protein] → H2O + Trans-Oct-2-enoyl-[acyl-carrier protein]  (cytosol)

11. Enoyl-[acyl-carrier-protein] reductase (NADH) (n-C8:0) (EAR80x), EC 2.3.1.-
   H+ + Nicotinamide adenine dinucleotide - reduced + Trans-Oct-2-enoyl-[acyl-carrier protein] → Nicotinamide adenine dinucleotide + Octanoyl-ACP (n-C8:0ACP)  (cytosol)
   Genes: WP_005633196.1 or WP_008158277.1

12. 3-oxoacyl-[acyl-carrier-protein] synthase (n-C10:0) (3OAS100), EC 2.3.1.86
   H+ + Malonyl-[acyl-carrier protein] + Octanoyl-ACP (n-C8:0ACP) → 3-Oxodecanoyl-[acyl-carrier protein] + Acyl carrier protein + CO2  (cytosol)
   Genes: WP_008146966.1 or WP_008150065.1 or WP_008155305.1

13. 3-oxoacyl-[acyl-carrier-protein] reductase (n-C10:0) (3OAR100), EC 2.3.1.86
   3-Oxodecanoyl-[acyl-carrier protein] + H+ + Nicotinamide adenine dinucleotide phosphate - reduced ⇌ (R)-3-Hydroxydecanoyl-[acyl-carrier protein] + Nicotinamide adenine dinucleotide phosphate  (cytosol)
   Genes: WP_008150559.1 or WP_008155065.1

14. 3-hydroxyacyl-[acyl-carrier-protein] dehydratase (n-C10:0) (3HAD100), EC 4.2.1.59
   (R)-3-Hydroxydecanoyl-[acyl-carrier protein] → H2O + Trans-Dec-2-enoyl-[acyl-carrier protein]  (cytosol)

15. Enoyl-[acyl-carrier-protein] reductase (NADH) (n-C10:0) (EAR100x), EC 2.3.1.-
   H+ + Nicotinamide adenine dinucleotide - reduced + Trans-Dec-2-enoyl-[acyl-carrier protein] → Decanoyl-ACP (n-C10:0ACP) + Nicotinamide adenine dinucleotide  (cytosol)
   Genes: WP_005633196.1 or WP_008158277.1

16. 3-oxoacyl-[acyl-carrier-protein] synthase (n-C12:0) (3OAS120), EC 2.3.1.86
   Decanoyl-ACP (n-C10:0ACP) + H+ + Malonyl-[acyl-carrier protein] → 3-Oxododecanoyl-[acyl-carrier protein] + Acyl carrier protein + CO2  (cytosol)
   Genes: WP_008146966.1 or WP_008150065.1 or WP_008155305.1

17. 3-oxoacyl-[acyl-carrier-protein] reductase (n-C12:0) (3OAR120), EC 2.3.1.86
   3-Oxododecanoyl-[acyl-carrier protein] + H+ + Nicotinamide adenine dinucleotide phosphate - reduced ⇌ (R)-3-Hydroxydodecanoyl-[acyl-carrier protein] + Nicotinamide adenine dinucleotide phosphate  (cytosol)
   Genes: WP_008150559.1 or WP_008155065.1

18. 3-hydroxyacyl-[acyl-carrier-protein] dehydratase (n-C12:0) (3HAD120), EC 4.2.1.59
   (R)-3-Hydroxydodecanoyl-[acyl-carrier protein] → H2O + Trans-Dodec-2-enoyl-[acyl-carrier protein]  (cytosol)

19. Enoyl-[acyl-carrier-protein] reductase (NADH) (n-C12:0) (EAR120x), EC 2.3.1.-
   H+ + Nicotinamide adenine dinucleotide - reduced + Trans-Dodec-2-enoyl-[acyl-carrier protein] → Dodecanoyl-ACP (n-C12:0ACP) + Nicotinamide adenine dinucleotide  (cytosol)
   Genes: WP_005633196.1 or WP_008158277.1

20. 3-oxoacyl-[acyl-carrier-protein] synthase (n-C14:0) (3OAS140), EC 2.3.1.86
   Dodecanoyl-ACP (n-C12:0ACP) + H+ + Malonyl-[acyl-carrier protein] → 3-Oxotetradecanoyl-[acyl-carrier protein] + Acyl carrier protein + CO2  (cytosol)
   Genes: WP_008146966.1 or WP_008150065.1 or WP_008155305.1

21. 3-oxoacyl-[acyl-carrier-protein] reductase (n-C14:0) (3OAR140), EC 2.3.1.86
   3-Oxotetradecanoyl-[acyl-carrier protein] + H+ + Nicotinamide adenine dinucleotide phosphate - reduced ⇌ (R)-3-Hydroxytetradecanoyl-[acyl-carrier protein] + Nicotinamide adenine dinucleotide phosphate  (cytosol)
   Genes: WP_008150559.1 or WP_008155065.1

22. 3-hydroxyacyl-[acyl-carrier-protein] dehydratase (n-C14:0) (3HAD140), EC 4.2.1.59
   (R)-3-Hydroxytetradecanoyl-[acyl-carrier protein] → H2O + Trans-Tetradec-2-enoyl-[acyl-carrier protein]  (cytosol)

23. Enoyl-[acyl-carrier-protein] reductase (NADH) (n-C14:0) (EAR140x), EC 2.3.1.-
   H+ + Nicotinamide adenine dinucleotide - reduced + Trans-Tetradec-2-enoyl-[acyl-carrier protein] → Myristoyl-ACP (n-C14:0ACP) + Nicotinamide adenine dinucleotide  (cytosol)
   Genes: WP_005633196.1 or WP_008158277.1

24. 3-oxoacyl-[acyl-carrier-protein] synthase (n-C16:0) (3OAS160), EC 2.3.1.86
   H+ + Malonyl-[acyl-carrier protein] + Myristoyl-ACP (n-C14:0ACP) → 3-Oxohexadecanoyl-[acyl-carrier protein] + Acyl carrier protein + CO2  (cytosol)
   Genes: WP_008146966.1 or WP_008150065.1 or WP_008155305.1

25. 3-oxoacyl-[acyl-carrier-protein] reductase (n-C16:0) (3OAR160), EC 2.3.1.86
   3-Oxohexadecanoyl-[acyl-carrier protein] + H+ + Nicotinamide adenine dinucleotide phosphate - reduced ⇌ R-3-hydroxypalmitoyl-[acyl-carrier protein] + Nicotinamide adenine dinucleotide phosphate  (cytosol)
   Genes: WP_008150559.1 or WP_008155065.1

26. 3-hydroxyacyl-[acyl-carrier-protein] dehydratase (n-C16:0) (3HAD160), EC 4.2.1.59
   R-3-hydroxypalmitoyl-[acyl-carrier protein] → H2O + Trans-Hexadec-2-enoyl-[acyl-carrier protein]  (cytosol)

27. Enoyl-[acyl-carrier-protein] reductase (NADH) (n-C16:0) (EAR160x), EC 1.3.1.9
   H+ + Nicotinamide adenine dinucleotide - reduced + Trans-Hexadec-2-enoyl-[acyl-carrier protein] → Nicotinamide adenine dinucleotide + Palmitoyl-ACP (n-C16:0ACP)  (cytosol)
   Genes: WP_005633196.1 or WP_008158277.1

28. 3-oxoacyl-[acyl-carrier-protein] synthase (n-C18:0) (3OAS180), EC 2.3.1.41
   H+ + Malonyl-[acyl-carrier protein] + Palmitoyl-ACP (n-C16:0ACP) → 3-Oxooctadecanoyl-[acyl-carrier protein] + Acyl carrier protein + CO2  (cytosol)
   Genes: WP_008146966.1 or WP_008150065.1 or WP_008155305.1

29. 3-oxoacyl-[acyl-carrier-protein] reductase (n-C18:0) (3OAR180), EC 1.1.1.100
   3-Oxooctadecanoyl-[acyl-carrier protein] + H+ + Nicotinamide adenine dinucleotide phosphate - reduced ⇌ (R)-3-Hydroxyoctadecanoyl-[acyl-carrier protein] + Nicotinamide adenine dinucleotide phosphate  (cytosol)
   Genes: WP_008150559.1 or WP_008155065.1

30. 3-hydroxyacyl-[acyl-carrier-protein] dehydratase (n-C18:0) (3HAD180), EC 4.2.1.61
   (R)-3-Hydroxyoctadecanoyl-[acyl-carrier protein] → H2O + Trans-octadec-2-enoyl-[acyl-carrier protein]  (cytosol)

31. Enoyl-[acyl-carrier-protein] reductase (NADH) (n-C18:0) (EAR180x), EC 1.3.1.9
   H+ + Nicotinamide adenine dinucleotide - reduced + Trans-octadec-2-enoyl-[acyl-carrier protein] → Nicotinamide adenine dinucleotide + Octadecanoyl-ACP (n-C18:0ACP)  (cytosol)
   Genes: WP_005633196.1 or WP_008158277.1

32. Enoyl-[acyl-carrier-protein] reductase (NADPH) (n-C18:0) (EAR180y), EC 1.3.1.10
   H+ + Nicotinamide adenine dinucleotide phosphate - reduced + Trans-octadec-2-enoyl-[acyl-carrier protein] → Nicotinamide adenine dinucleotide phosphate + Octadecanoyl-ACP (n-C18:0ACP)  (cytosol)
   Genes: WP_005633196.1

33. Acyl-[acyl-carrier-protein] synthetase (n-C14:0) (AACPS1), EC 6.2.1.20
   Acyl carrier protein + ATP + Tetradecanoate (n-C14:0) → AMP + Myristoyl-ACP (n-C14:0ACP) + Diphosphate  (cytosol)
   Genes: WP_008157902.1

34. Acyl-[acyl-carrier-protein] synthetase  (n-C14:1) (AACPS2), EC 6.2.1.20
   Acyl carrier protein + ATP + Tetradecenoate (n-C14:1) → AMP + Diphosphate + Cis-tetradec-7-enoyl-[acyl-carrier protein] (n-C14:1)  (cytosol)
   Genes: WP_008157902.1

35. 3-oxoacyl-[acyl-carrier-protein] synthase (n-C16:1) (3OAS161), EC 2.3.1.41
   H+ + Malonyl-[acyl-carrier protein] + Cis-tetradec-7-enoyl-[acyl-carrier protein] (n-C14:1) → 3-oxo-cis-palm-9-eoyl-[acyl-carrier protein] + Acyl carrier protein + CO2  (cytosol)
   Genes: WP_008146966.1 or WP_008150065.1 or WP_008155305.1

36. 3-oxoacyl-[acyl-carrier-protein] reductase (n-C16:1) (3OAR161), EC 1.1.1.100
   3-oxo-cis-palm-9-eoyl-[acyl-carrier protein] + H+ + Nicotinamide adenine dinucleotide phosphate - reduced → (R)-3-hydroxy-cis-palm-9-eoyl-[acyl-carrier protein] + Nicotinamide adenine dinucleotide phosphate  (cytosol)
   Genes: WP_008150559.1 or WP_008155065.1

37. 3-hydroxyacyl-[acyl-carrier-protein] dehydratase (n-C16:1) (3HAD161), EC 4.2.1.61
   (R)-3-hydroxy-cis-palm-9-eoyl-[acyl-carrier protein] → H2O + Trans-3-cis-9-palmitoleoyl-[acyl-carrier protein]  (cytosol)

38. Enoyl-[acyl-carrier-protein] reductase (NADH) (n-C16:1) (EAR161x), EC 1.3.1.9
   H+ + Nicotinamide adenine dinucleotide - reduced + Trans-3-cis-9-palmitoleoyl-[acyl-carrier protein] → Cis-hexadec-9-enoyl-[acyl-carrier protein] (n-C16:1) + Nicotinamide adenine dinucleotide  (cytosol)
   Genes: WP_005633196.1 or WP_008158277.1

39. 3-oxoacyl-[acyl-carrier-protein] synthase (n-C18:1) (3OAS181), EC 2.3.1.179
   H+ + Cis-hexadec-9-enoyl-[acyl-carrier protein] (n-C16:1) + Malonyl-[acyl-carrier protein] → 3-oxo-cis-vacc-11-enoyl-[acyl-carrier protein] + Acyl carrier protein + CO2  (cytosol)
   Genes: WP_008146966.1 or WP_008150065.1 or WP_008155305.1

40. 3-oxoacyl-[acyl-carrier-protein] reductase (n-C18:1) (3OAR181), EC 1.1.1.100
   3-oxo-cis-vacc-11-enoyl-[acyl-carrier protein] + H+ + Nicotinamide adenine dinucleotide phosphate - reduced → (R)-3-hydroxy-cis-vacc-11-enoyl-[acyl-carrier protein] + Nicotinamide adenine dinucleotide phosphate  (cytosol)
   Genes: WP_008150559.1 or WP_008155065.1

41. 3-hydroxyacyl-[acyl-carrier-protein] dehydratase (n-C18:1) (3HAD181), EC 4.2.1.61
   (R)-3-hydroxy-cis-vacc-11-enoyl-[acyl-carrier protein] → H2O + Trans-3-cis-11-vacceoyl-[acyl-carrier protein]  (cytosol)

42. Enoyl-[acyl-carrier-protein] reductase (NADH) (n-C18:1) (EAR181x), EC 1.3.1.9
   H+ + Nicotinamide adenine dinucleotide - reduced + Trans-3-cis-11-vacceoyl-[acyl-carrier protein] → Nicotinamide adenine dinucleotide + Cis-octadec-11-enoyl-[acyl-carrier protein] (n-C18:1)  (cytosol)
   Genes: WP_005633196.1 or WP_008158277.1

43. Enoyl-[acyl-carrier-protein] reductase (NADPH) (n-C18:1) (EAR181y), EC 1.3.1.10
   H+ + Nicotinamide adenine dinucleotide phosphate - reduced + Trans-3-cis-11-vacceoyl-[acyl-carrier protein] → Nicotinamide adenine dinucleotide phosphate + Cis-octadec-11-enoyl-[acyl-carrier protein] (n-C18:1)  (cytosol)
   Genes: WP_005633196.1

44. Acyl-[acyl-carrier-protein] synthetase  (n-C16:0) (AACPS3), EC 6.2.1.20
   Acyl carrier protein + ATP + Hexadecanoate (n-C16:0) → AMP + Palmitoyl-ACP (n-C16:0ACP) + Diphosphate  (cytosol)
   Genes: WP_008157902.1

45. Acyl-[acyl-carrier-protein] synthetase  (n-C16:1) (AACPS4)
   Acyl carrier protein + ATP + Hexadecenoate (n-C16:1) → AMP + Cis-hexadec-9-enoyl-[acyl-carrier protein] (n-C16:1) + Diphosphate  (cytosol)
   Genes: WP_008157902.1

46. Acyl-[acyl-carrier-protein] synthetase  (n-C18:1) (AACPS5)
   Acyl carrier protein + ATP + Octadecenoate (n-C18:1) → AMP + Cis-octadec-11-enoyl-[acyl-carrier protein] (n-C18:1) + Diphosphate  (cytosol)
   Genes: WP_008157902.1

47. Acyl-[acyl-carrier-protein] synthetase  (n-C18:0) (AACPS6), EC 6.2.1.20
   Acyl carrier protein + ATP + Octadecanoate (n-C18:0) → AMP + Octadecanoyl-ACP (n-C18:0ACP) + Diphosphate  (cytosol)
   Genes: WP_008157902.1

48. Acyl-[acyl-carrier-protein] synthetase  (n-C12:0) (AACPS7), EC 6.2.1.
   Acyl carrier protein + ATP + Dodecanoate (n-C12:0) → AMP + Dodecanoyl-ACP (n-C12:0ACP) + Diphosphate  (cytosol)
   Genes: WP_008157902.1

49. Acyl-[acyl-carrier-protein] synthetase  (n-C10:0) (AACPS8), EC 6.2.1.20
   Acyl carrier protein + ATP + Decanoate (n-C10:0) → AMP + Decanoyl-ACP (n-C10:0ACP) + Diphosphate  (cytosol)
   Genes: WP_008157902.1

50. Acyl-[acyl-carrier-protein] synthetase  (n-C8:0) (AACPS9), EC 6.2.1.
   Acyl carrier protein + ATP + Octanoate (n-C8:0) → AMP + Octanoyl-ACP (n-C8:0ACP) + Diphosphate  (cytosol)
   Genes: WP_008157902.1

51. Enoyl-[acyl-carrier-protein] reductase (NADPH) (n-C16:1) (EAR161y), EC 1.3.1.10
   H+ + Nicotinamide adenine dinucleotide phosphate - reduced + Trans-3-cis-9-palmitoleoyl-[acyl-carrier protein] → Cis-hexadec-9-enoyl-[acyl-carrier protein] (n-C16:1) + Nicotinamide adenine dinucleotide phosphate  (cytosol)
   Genes: WP_005633196.1

52. Enoyl-[acyl-carrier-protein] reductase (NADPH) (n-C16:0) (EAR160y), EC 1.3.1.10
   H+ + Nicotinamide adenine dinucleotide phosphate - reduced + Trans-Hexadec-2-enoyl-[acyl-carrier protein] → Nicotinamide adenine dinucleotide phosphate + Palmitoyl-ACP (n-C16:0ACP)  (cytosol)
   Genes: WP_005633196.1

53. Enoyl-[acyl-carrier-protein] reductase (NADPH) (n-C14:0) (EAR140y), EC 2.3.1.86
   H+ + Nicotinamide adenine dinucleotide phosphate - reduced + Trans-Tetradec-2-enoyl-[acyl-carrier protein] → Myristoyl-ACP (n-C14:0ACP) + Nicotinamide adenine dinucleotide phosphate  (cytosol)
   Genes: WP_005633196.1

54. Enoyl-[acyl-carrier-protein] reductase (NADPH) (n-C12:0) (EAR120y), EC 2.3.1.86
   H+ + Nicotinamide adenine dinucleotide phosphate - reduced + Trans-Dodec-2-enoyl-[acyl-carrier protein] → Dodecanoyl-ACP (n-C12:0ACP) + Nicotinamide adenine dinucleotide phosphate  (cytosol)
   Genes: WP_005633196.1

55. Enoyl-[acyl-carrier-protein] reductase (NADPH) (n-C10:0) (EAR100y), EC 2.3.1.86
   H+ + Nicotinamide adenine dinucleotide phosphate - reduced + Trans-Dec-2-enoyl-[acyl-carrier protein] → Decanoyl-ACP (n-C10:0ACP) + Nicotinamide adenine dinucleotide phosphate  (cytosol)
   Genes: WP_005633196.1

56. Trans-2-decenoyl-ACP isomerase (T2DECAI)
   Trans-Dec-2-enoyl-[acyl-carrier protein] ⇌ Cis-dec-3-enoyl-[acyl-carrier protein] (n-C10:1)  (cytosol)

57. 3-oxoacyl-[acyl-carrier-protein] synthase (n-C12:1) (3OAS121), EC 2.3.1.41
   Cis-dec-3-enoyl-[acyl-carrier protein] (n-C10:1) + H+ + Malonyl-[acyl-carrier protein] → 3-oxo-cis-dodec-5-enoyl-[acyl-carrier protein] + Acyl carrier protein + CO2  (cytosol)
   Genes: WP_008146966.1 or WP_008150065.1 or WP_008155305.1

58. 3-oxoacyl-[acyl-carrier-protein] reductase (n-C12:1) (3OAR121), EC 1.1.1.100
   3-oxo-cis-dodec-5-enoyl-[acyl-carrier protein] + H+ + Nicotinamide adenine dinucleotide phosphate - reduced → (R)-3-hydroxy-cis-dodec-5-enoyl-[acyl-carrier protein] + Nicotinamide adenine dinucleotide phosphate  (cytosol)
   Genes: WP_008150559.1 or WP_008155065.1

59. 3-hydroxyacyl-[acyl-carrier-protein] dehydratase (n-C12:1) (3HAD121), EC 4.2.1.61
   (R)-3-hydroxy-cis-dodec-5-enoyl-[acyl-carrier protein] → H2O + Trans-3-cis-5-dodecenoyl-[acyl-carrier protein]  (cytosol)

60. Enoyl-[acyl-carrier-protein] reductase (NADH) (n-C12:1) (EAR121x), EC 1.3.1.9
   H+ + Nicotinamide adenine dinucleotide - reduced + Trans-3-cis-5-dodecenoyl-[acyl-carrier protein] → Cis-dodec-5-enoyl-[acyl-carrier protein] (n-C12:1) + Nicotinamide adenine dinucleotide  (cytosol)
   Genes: WP_005633196.1 or WP_008158277.1

61. 3-oxoacyl-[acyl-carrier-protein] synthase (n-C14:1) (3OAS141), EC 2.3.1.41
   Cis-dodec-5-enoyl-[acyl-carrier protein] (n-C12:1) + H+ + Malonyl-[acyl-carrier protein] → 3-oxo-cis-myristol-7-eoyl-[acyl-carrier protein] + Acyl carrier protein + CO2  (cytosol)
   Genes: WP_008146966.1 or WP_008150065.1 or WP_008155305.1

62. 3-oxoacyl-[acyl-carrier-protein] reductase (n-C14:1) (3OAR141), EC 1.1.1.100
   3-oxo-cis-myristol-7-eoyl-[acyl-carrier protein] + H+ + Nicotinamide adenine dinucleotide phosphate - reduced → (R)-3-hydroxy-cis-myristol-7-eoyl-[acyl-carrier protein] + Nicotinamide adenine dinucleotide phosphate  (cytosol)
   Genes: WP_008150559.1 or WP_008155065.1

63. 3-hydroxyacyl-[acyl-carrier-protein] dehydratase (n-C14:1) (3HAD141), EC 4.2.1.61
   (R)-3-hydroxy-cis-myristol-7-eoyl-[acyl-carrier protein] → H2O + Trans-3-cis-7-myristoleoyl-[acyl-carrier protein]  (cytosol)

64. Enoyl-[acyl-carrier-protein] reductase (NADH) (n-C14:1) (EAR141x), EC 1.3.1.9
   H+ + Nicotinamide adenine dinucleotide - reduced + Trans-3-cis-7-myristoleoyl-[acyl-carrier protein] → Nicotinamide adenine dinucleotide + Cis-tetradec-7-enoyl-[acyl-carrier protein] (n-C14:1)  (cytosol)
   Genes: WP_005633196.1 or WP_008158277.1

65. Enoyl-[acyl-carrier-protein] reductase (NADPH) (n-C14:1) (EAR141y), EC 1.3.1.10
   H+ + Nicotinamide adenine dinucleotide phosphate - reduced + Trans-3-cis-7-myristoleoyl-[acyl-carrier protein] → Nicotinamide adenine dinucleotide phosphate + Cis-tetradec-7-enoyl-[acyl-carrier protein] (n-C14:1)  (cytosol)
   Genes: WP_005633196.1

66. Enoyl-[acyl-carrier-protein] reductase (NADPH) (n-C12:1) (EAR121y), EC 1.3.1.10
   H+ + Nicotinamide adenine dinucleotide phosphate - reduced + Trans-3-cis-5-dodecenoyl-[acyl-carrier protein] → Cis-dodec-5-enoyl-[acyl-carrier protein] (n-C12:1) + Nicotinamide adenine dinucleotide phosphate  (cytosol)
   Genes: WP_005633196.1

67. Enoyl-[acyl-carrier-protein] reductase (NADPH) (n-C8:0) (EAR80y), EC 2.3.1.86
   H+ + Nicotinamide adenine dinucleotide phosphate - reduced + Trans-Oct-2-enoyl-[acyl-carrier protein] → Nicotinamide adenine dinucleotide phosphate + Octanoyl-ACP (n-C8:0ACP)  (cytosol)
   Genes: WP_005633196.1

68. Enoyl-[acyl-carrier-protein] reductase (NADPH) (n-C6:0) (EAR60y), EC 2.3.1.86
   H+ + Nicotinamide adenine dinucleotide phosphate - reduced + Trans-Hex-2-enoyl-[acyl-carrier protein] → Hexanoyl-ACP (n-C6:0ACP) + Nicotinamide adenine dinucleotide phosphate  (cytosol)
   Genes: WP_005633196.1

69. Enoyl-[acyl-carrier-protein] reductase (NADPH) (n-C4:0) (EAR40y), EC 2.3.1.86
   But-2-enoyl-[acyl-carrier protein] + H+ + Nicotinamide adenine dinucleotide phosphate - reduced → Butyryl-ACP (n-C4:0ACP) + Nicotinamide adenine dinucleotide phosphate  (cytosol)
   Genes: WP_005633196.1

70. D-alanine-D-alanine ligase (reversible) (ALAALAr), EC 6.3.2.4
   2 D-Alanine + ATP ⇌ ADP + D-Alanyl-D-alanine + H+ + Phosphate  (cytosol)
   Genes: WP_008153978.1

71. UDP-N-acetylmuramoyl-L-alanyl-D-glutamyl-meso-2,6-diaminopimeloyl-D-alanyl-D-alanine synthetase (UGMDDS), EC 6.3.2.10
   D-Alanyl-D-alanine + ATP + UDP-N-acetylmuramoyl-L-alanyl-D-gamma-glutamyl-meso-2,6-diaminopimelate → ADP + H+ + Phosphate + UDP-N-acetylmuramoyl-L-alanyl-D-glutamyl-meso-2,6-diaminopimeloyl-D-alanyl-D-alanine  (cytosol)
   Genes: WP_008156500.1

72. Phospho-N-acetylmuramoyl-pentapeptide-transferase (meso-2,6-diaminopimelate) (PAPPT3), EC 2.7.8.13
   Undecaprenyl phosphate + UDP-N-acetylmuramoyl-L-alanyl-D-glutamyl-meso-2,6-diaminopimeloyl-D-alanyl-D-alanine → Undecaprenyl-diphospho-N-acetylmuramoyl-L-alanyl-D-glutamyl-meso-2,6-diaminopimeloyl-D-alanyl-D-alanine + UMP  (cytosol)
   Genes: WP_008156587.1

73. UDP-N-acetylglucosamine-N-acetylmuramyl-(pentapeptide)pyrophosphoryl-undecaprenol N-acetylglucosamine transferase (UAGPT3), EC 2.4.1.227
   UDP-N-acetyl-D-glucosamine + Undecaprenyl-diphospho-N-acetylmuramoyl-L-alanyl-D-glutamyl-meso-2,6-diaminopimeloyl-D-alanyl-D-alanine → H+ + Undecaprenyl-diphospho-N-acetylmuramoyl-(N-acetylglucosamine)-L-ala-D-glu-meso-2,6-diaminopimeloyl-D-ala-D-ala + UDP  (cytosol)
   Genes: WP_008156590.1

74. Fatty-acid-CoA ligase (decanoate transport via vectoral Co-A coupling) (FACOAL100t2pp)
   ATP [cytosol] + Coenzyme A [cytosol] + Decanoate (n-C10:0) [periplasm] + H+ [periplasm] → AMP [cytosol] + Decanoyl-CoA (n-C10:0CoA) [cytosol] + H+ [cytosol] + Diphosphate [cytosol]
   Genes: WP_008147079.1 or WP_021863050.1

75. Fatty-acid-CoA thioesterase (decanoate) (FACOAE100), EC 3.1.2.2
   Decanoyl-CoA (n-C10:0CoA) + H2O → Coenzyme A + Decanoate (n-C10:0) + H+  (cytosol)

76. Fatty-acid-CoA ligase (dodecanoate transport via vectoral Co-A coupling) (FACOAL120t2pp)
   ATP [cytosol] + Coenzyme A [cytosol] + Dodecanoate (n-C12:0) [periplasm] + H+ [periplasm] → AMP [cytosol] + Dodecanoyl-CoA (n-C12:0CoA) [cytosol] + H+ [cytosol] + Diphosphate [cytosol]
   Genes: WP_008147079.1 or WP_021863050.1

77. Fatty-acid-CoA thioesterase (dodecanoate) (FACOAE120), EC 3.1.2.2
   Dodecanoyl-CoA (n-C12:0CoA) + H2O → Coenzyme A + Dodecanoate (n-C12:0) + H+  (cytosol)

78. Fatty-acid-CoA ligase (tetradecanoate transport via vectoral Co-A coupling) (FACOAL140t2pp)
   ATP [cytosol] + Coenzyme A [cytosol] + H+ [periplasm] + Tetradecanoate (n-C14:0) [periplasm] → AMP [cytosol] + H+ [cytosol] + Diphosphate [cytosol] + Tetradecanoyl-CoA (n-C14:0CoA) [cytosol]
   Genes: WP_008147079.1 or WP_021863050.1

79. Fatty-acid-CoA thioesterase (tetradecanoate) (FACOAE140), EC 3.1.2.2
   H2O + Tetradecanoyl-CoA (n-C14:0CoA) → Coenzyme A + H+ + Tetradecanoate (n-C14:0)  (cytosol)

80. Fatty-acid-CoA ligase (tetradecenoate transport via vectoral Co-A coupling) (FACOAL141t2pp)
   ATP [cytosol] + Coenzyme A [cytosol] + H+ [periplasm] + Tetradecenoate (n-C14:1) [periplasm] → AMP [cytosol] + H+ [cytosol] + Diphosphate [cytosol] + Tetradecenoyl-CoA (n-C14:1CoA) [cytosol]
   Genes: WP_008147079.1 or WP_021863050.1

81. Fatty-acid-CoA thioesterase (tetradecenoate) (FACOAE141)
   H2O + Tetradecenoyl-CoA (n-C14:1CoA) → Coenzyme A + H+ + Tetradecenoate (n-C14:1)  (cytosol)

82. Fatty-acid-CoA ligase (hexadecanoate transport via vectoral Co-A coupling) (FACOAL160t2pp)
   ATP [cytosol] + Coenzyme A [cytosol] + H+ [periplasm] + Hexadecanoate (n-C16:0) [periplasm] → AMP [cytosol] + H+ [cytosol] + Palmitoyl-CoA (n-C16:0CoA) [cytosol] + Diphosphate [cytosol]
   Genes: WP_008147079.1 or WP_021863050.1

83. Fatty-acid-CoA thioesterase (hexadecanoate) (FACOAE160), EC 3.1.2.22
   H2O + Palmitoyl-CoA (n-C16:0CoA) → Coenzyme A + H+ + Hexadecanoate (n-C16:0)  (cytosol)

84. Fatty-acid-CoA ligase (hexadecenoate transport via vectoral Co-A coupling) (FACOAL161t2pp)
   ATP [cytosol] + Coenzyme A [cytosol] + H+ [periplasm] + Hexadecenoate (n-C16:1) [periplasm] → AMP [cytosol] + H+ [cytosol] + Hexadecenoyl-CoA (n-C16:1CoA) [cytosol] + Diphosphate [cytosol]
   Genes: WP_008147079.1 or WP_021863050.1

85. Fatty-acid-CoA thioesterase (hexadecenoate) (FACOAE161)
   H2O + Hexadecenoyl-CoA (n-C16:1CoA) → Coenzyme A + H+ + Hexadecenoate (n-C16:1)  (cytosol)

86. Fatty-acid-CoA ligase (octadecanoate transport via vectoral Co-A coupling) (FACOAL180t2pp)
   ATP [cytosol] + Coenzyme A [cytosol] + H+ [periplasm] + Octadecanoate (n-C18:0) [periplasm] → AMP [cytosol] + H+ [cytosol] + Diphosphate [cytosol] + Stearoyl-CoA (n-C18:0CoA) [cytosol]
   Genes: WP_008147079.1 or WP_021863050.1

87. Fatty-acid-CoA thioesterase (octadecanoate) (FACOAE180), EC 3.1.2.2
   H2O + Stearoyl-CoA (n-C18:0CoA) → Coenzyme A + H+ + Octadecanoate (n-C18:0)  (cytosol)

88. Fatty-acid-CoA ligase (octadecenoate transport via vectoral Co-A coupling) (FACOAL181t2pp)
   ATP [cytosol] + Coenzyme A [cytosol] + H+ [periplasm] + Octadecenoate (n-C18:1) [periplasm] → AMP [cytosol] + H+ [cytosol] + Octadecenoyl-CoA (n-C18:1CoA) [cytosol] + Diphosphate [cytosol]
   Genes: WP_008147079.1 or WP_021863050.1

89. Fatty-acid-CoA thioesterase (octadecenoate) (FACOAE181)
   H2O + Octadecenoyl-CoA (n-C18:1CoA) → Coenzyme A + H+ + Octadecenoate (n-C18:1)  (cytosol)

90. Fatty-acid-CoA ligase (hexanoate transport via vectoral Co-A coupling) (FACOAL60t2pp)
   ATP [cytosol] + Coenzyme A [cytosol] + H+ [periplasm] + Hexanoate (n-C6:0) [periplasm] → AMP [cytosol] + H+ [cytosol] + Hexanoyl-CoA (n-C6:0CoA) [cytosol] + Diphosphate [cytosol]
   Genes: WP_008147079.1 or WP_021863050.1

91. Fatty-acid-CoA thioesterase (hexanoate) (FACOAE60)
   H2O + Hexanoyl-CoA (n-C6:0CoA) → Coenzyme A + H+ + Hexanoate (n-C6:0)  (cytosol)

92. Fatty-acid-CoA ligase (octanoate transport via vectoral Co-A coupling) (FACOAL80t2pp)
   ATP [cytosol] + Coenzyme A [cytosol] + H+ [periplasm] + Octanoate (n-C8:0) [periplasm] → AMP [cytosol] + H+ [cytosol] + Octanoyl-CoA (n-C8:0CoA) [cytosol] + Diphosphate [cytosol]
   Genes: WP_008147079.1 or WP_021863050.1

93. Fatty-acid-CoA thioesterase (octanoate) (FACOAE80)
   H2O + Octanoyl-CoA (n-C8:0CoA) → Coenzyme A + H+ + Octanoate (n-C8:0)  (cytosol)

94. Glutamate racemase (GLUR), EC 5.1.1.3
   D-Glutamate ⇌ L-Glutamate  (cytosol)
   Genes: WP_008154372.1

95. Mannose-1-phosphate guanylyltransferase (GDP) (MAN1PT2), EC 2.7.7.22
   GDP + H+ + D-Mannose 1-phosphate → GDP-D-mannose + Phosphate  (cytosol)
   Genes: WP_008154954.1 or WP_008156435.1

96. GDP-mannose mannosyl hydrolase (GDPMNH)
   GDP-D-mannose + H2O → GDP + H+ + D-Mannose  (cytosol)

97. Myo-inositol 1-phosphatase (MI1PP), EC 3.1.3.25
   H2O + 1D-myo-Inositol 1-phosphate → Myo-Inositol + Phosphate  (cytosol)
   Genes: WP_008153988.1

98. DTDP-4-dehydrorhamnose reductase (TDPDRR), EC 1.1.1.133
   DTDP-4-dehydro-6-deoxy-L-mannose + H+ + Nicotinamide adenine dinucleotide phosphate - reduced → DTDP-L-rhamnose + Nicotinamide adenine dinucleotide phosphate  (cytosol)
   Genes: WP_008145953.1

99. UDP-N-acetylglucosamine diphosphorylase (UAGDP), EC 2.7.7.23
   N-Acetyl-D-glucosamine 1-phosphate + H+ + UTP → Diphosphate + UDP-N-acetyl-D-glucosamine  (cytosol)

100. UDP-N-acetylglucosamine 1-carboxyvinyltransferase (UAGCVT), EC 2.5.1.7
   Phosphoenolpyruvate + UDP-N-acetyl-D-glucosamine → Phosphate + UDP-N-acetyl-3-O-(1-carboxyvinyl)-D-glucosamine  (cytosol)
   Genes: WP_008155154.1

101. UDP-N-acetylenolpyruvoylglucosamine reductase (UAPGR), EC 1.3.1.98
   H+ + Nicotinamide adenine dinucleotide phosphate - reduced + UDP-N-acetyl-3-O-(1-carboxyvinyl)-D-glucosamine → Nicotinamide adenine dinucleotide phosphate + UDP-N-acetylmuramate  (cytosol)
   Genes: WP_008158480.1

102. UDP-N-acetylmuramoyl-L-alanine synthetase (UAMAS), EC 6.3.2.8
   L-Alanine + ATP + UDP-N-acetylmuramate → ADP + H+ + Phosphate + UDP-N-acetylmuramoyl-L-alanine  (cytosol)
   Genes: WP_008156591.1

103. UDP-N-acetylmuramoyl-L-alanyl-D-glutamate synthetase (UAMAGS), EC 6.3.2.9
   ATP + D-Glutamate + UDP-N-acetylmuramoyl-L-alanine → ADP + H+ + Phosphate + UDP-N-acetylmuramoyl-L-alanyl-D-glutamate  (cytosol)
   Genes: WP_008156588.1

104. UDP-N-acetylmuramoyl-L-alanyl-D-glutamyl-meso-2,6-diaminopimelate synthetase (UAAGDS), EC 6.3.2.13
   Meso-2,6-Diaminoheptanedioate + ATP + UDP-N-acetylmuramoyl-L-alanyl-D-glutamate → ADP + H+ + Phosphate + UDP-N-acetylmuramoyl-L-alanyl-D-gamma-glutamyl-meso-2,6-diaminopimelate  (cytosol)
   Genes: WP_008156586.1

105. Undecaprenyl-diphosphatase (UDCPDP)
   H2O + Undecaprenyl diphosphate → H+ + Phosphate + Undecaprenyl phosphate  (cytosol)
   Genes: WP_008156872.1

106. UDPglucose 6-dehydrogenase (UDPGD), EC 1.1.1.22
   H2O + 2 Nicotinamide adenine dinucleotide + UDPglucose → 3 H+ + 2 Nicotinamide adenine dinucleotide - reduced + UDP-D-glucuronate  (cytosol)
   Genes: WP_008155831.1

Genes: WP_008150559.1, WP_008155065.1, WP_008146966.1, WP_008150065.1, WP_008155305.1, WP_008157902.1, WP_008153978.1, WP_005633196.1, WP_008158277.1, WP_008147079.1, WP_021863050.1, WP_008154372.1, WP_008154954.1, WP_008156435.1, WP_008153988.1, WP_008156587.1, WP_008145953.1, WP_008156586.1, WP_008155154.1, WP_008156590.1, WP_008156588.1, WP_008156591.1, WP_008158480.1, WP_008156872.1, WP_008155831.1, WP_008156500.1